# Metabolic pathways - Cellulosilyticum sp. WCF-2 (part 3 of 6)
KEGG pathway cew01100
Organism: Cellulosilyticum sp. WCF-2 (Prokaryotes > Bacteria > Clostridia > Cellulosilyticum)
The steps and any description are KEGG's general ones. This genome's genes are matched to them by orthology.

[C5 isoprenoid biosynthesis, non-mevalonate pathway (module M00096, partly present)]
Step 1: D-Glyceraldehyde 3-phosphate + Pyruvate <=> 1-Deoxy-D-xylulose 5-phosphate. Pyruvate + D-Glyceraldehyde 3-phosphate <=> 1-Deoxy-D-xylulose 5-phosphate + CO2 (R05636, EC 2.2.1.7). Catalysed by 1-deoxy-D-xylulose-5-phosphate synthase: dxs (EKH84_11230), EKH84_18715.
Step 2: 1-Deoxy-D-xylulose 5-phosphate <=> 2-C-Methyl-D-erythritol 4-phosphate. 2-C-Methyl-D-erythritol 4-phosphate + NADP+ <=> 1-Deoxy-D-xylulose 5-phosphate + NADPH + H+ (R05688, EC 1.1.1.267). Catalysed by 1-deoxy-D-xylulose-5-phosphate reductoisomerase: EKH84_14720.
Step 3: 2-C-Methyl-D-erythritol 4-phosphate <=> 4-(Cytidine 5'-diphospho)-2-C-methyl-D-erythritol. 2-C-Methyl-D-erythritol 4-phosphate + CTP <=> 4-(Cytidine 5'-diphospho)-2-C-methyl-D-erythritol + Diphosphate (R05633, EC 2.7.7.60). Catalysed by 2-C-methyl-D-erythritol 4-phosphate cytidylyltransferase: ispD (EKH84_19925).
Step 4: 4-(Cytidine 5'-diphospho)-2-C-methyl-D-erythritol <=> 2-Phospho-4-(cytidine 5'-diphospho)-2-C-methyl-D-erythritol. 4-(Cytidine 5'-diphospho)-2-C-methyl-D-erythritol + ATP <=> 2-Phospho-4-(cytidine 5'-diphospho)-2-C-methyl-D-erythritol + ADP (R05634, EC 2.7.1.148). Catalysed by 4-diphosphocytidyl-2-C-methyl-D-erythritol kinase: EKH84_01855.
Step 5: 2-Phospho-4-(cytidine 5'-diphospho)-2-C-methyl-D-erythritol <=> 2-C-Methyl-D-erythritol 2,4-cyclodiphosphate. 2-Phospho-4-(cytidine 5'-diphospho)-2-C-methyl-D-erythritol <=> 2-C-Methyl-D-erythritol 2,4-cyclodiphosphate + CMP (R05637, EC 4.6.1.12). Catalysed by 2-C-methyl-D-erythritol 2,4-cyclodiphosphate synthase: EKH84_17885.
Step 6: 2-C-Methyl-D-erythritol 2,4-cyclodiphosphate <=> 1-Hydroxy-2-methyl-2-butenyl 4-diphosphate. 2-C-Methyl-D-erythritol 2,4-cyclodiphosphate + 2 Reduced ferredoxin <=> 1-Hydroxy-2-methyl-2-butenyl 4-diphosphate + H2O + 2 Oxidized ferredoxin (R08689, EC 1.17.7.1). Catalysed by (E)-4-hydroxy-3-methylbut-2-enyl-diphosphate synthase: ispG (EKH84_14710). Alternatively: 1-Hydroxy-2-methyl-2-butenyl 4-diphosphate + H2O + Oxidized flavodoxin <=> 2-C-Methyl-D-erythritol 2,4-cyclodiphosphate + Reduced flavodoxin (R10859, EC 1.17.7.3). Catalysed by (E)-4-hydroxy-3-methylbut-2-enyl-diphosphate synthase: ispG.
Step 7: 1-Hydroxy-2-methyl-2-butenyl 4-diphosphate <=> Isopentenyl diphosphate. 1-Hydroxy-2-methyl-2-butenyl 4-diphosphate + 2 Reduced ferredoxin + 2 H+ <=> Isopentenyl diphosphate + 2 Oxidized ferredoxin + H2O (R05884, EC 1.17.7.4). Catalysed by 4-hydroxy-3-methylbut-2-en-1-yl diphosphate reductase: ispH (EKH84_13995).
Step 8: Isopentenyl diphosphate <=> Dimethylallyl diphosphate. Reaction R01123. No gene is listed for this step.

[Heme biosynthesis, plants and bacteria, glutamate => heme (module M00121, partly present)]
Step 1: L-Glutamate <=> L-Glutamyl-tRNA(Glu). tRNA(Glu) + L-Glutamate + ATP <=> L-Glutamyl-tRNA(Glu) + Diphosphate + AMP (R05578, EC 6.1.1.17). Catalysed by glutamyl-tRNA synthetase: EKH84_09590.
Step 2: L-Glutamyl-tRNA(Glu) <=> (S)-4-Amino-5-oxopentanoate. L-Glutamyl-tRNA(Glu) + NADPH + H+ <=> (S)-4-Amino-5-oxopentanoate + tRNA(Glu) + NADP+ (R04109, EC 1.2.1.70). Catalysed by glutamyl-tRNA reductase: EKH84_00070.
Step 3: (S)-4-Amino-5-oxopentanoate <=> 5-Aminolevulinate. 5-Aminolevulinate <=> (S)-4-Amino-5-oxopentanoate (R02272, EC 5.4.3.8). Catalysed by glutamate-1-semialdehyde 2,1-aminomutase: hemL (EKH84_00050).
Step 4: 5-Aminolevulinate <=> Porphobilinogen. 2 5-Aminolevulinate <=> Porphobilinogen + 2 H2O (R00036, EC 4.2.1.24). Catalysed by porphobilinogen synthase: hemB (EKH84_00055).
Step 5: Porphobilinogen <=> Hydroxymethylbilane. 4 Porphobilinogen + H2O <=> Hydroxymethylbilane + 4 Ammonia (R00084, EC 2.5.1.61). Catalysed by hydroxymethylbilane synthase: hemC (EKH84_00065).
Step 6: Hydroxymethylbilane <=> Uroporphyrinogen III. Hydroxymethylbilane <=> Uroporphyrinogen III + H2O (R03165, EC 4.2.1.75). Catalysed by uroporphyrinogen III methyltransferase / synthase: cobA (EKH84_00060).
Step 7: Uroporphyrinogen III <=> Coproporphyrinogen III. Reaction R03197. No gene is listed for this step.
Step 8: Coproporphyrinogen III <=> Protoporphyrinogen IX. Reaction R03220 or R06895. No gene is listed for this step.
Step 9: Protoporphyrinogen IX <=> Protoporphyrin. Protoporphyrinogen IX + 3 Quinone <=> Protoporphyrin + 3 Hydroquinone (R09489, EC 1.3.5.3). Catalysed by menaquinone-dependent protoporphyrinogen oxidase: EKH84_03090.
Step 10: Protoporphyrin <=> Heme. Reaction R00310. No gene is listed for this step.

[Siroheme biosynthesis, glutamyl-tRNA => siroheme (module M00846, partly present)]
Step 1: L-Glutamyl-tRNA(Glu) <=> (S)-4-Amino-5-oxopentanoate. Reaction R04109 (EKH84_00070), as in step 2 of module M00121.
Step 2: (S)-4-Amino-5-oxopentanoate <=> 5-Aminolevulinate. Reaction R02272 (hemL), as in step 3 of module M00121.
Step 3: 5-Aminolevulinate <=> Porphobilinogen. Reaction R00036 (hemB), as in step 4 of module M00121.
Step 4: Porphobilinogen <=> Hydroxymethylbilane. Reaction R00084 (hemC), as in step 5 of module M00121.
Step 5: Hydroxymethylbilane <=> Uroporphyrinogen III. Reaction R03165 (cobA), as in step 6 of module M00121.
Step 6: Uroporphyrinogen III <=> Precorrin 2. 2 S-Adenosyl-L-methionine + Uroporphyrinogen III <=> 2 S-Adenosyl-L-homocysteine + Precorrin 2 (R03194, EC 2.1.1.107). Catalysed by uroporphyrinogen III methyltransferase / synthase: cobA.
Step 7: Precorrin 2 <=> Sirohydrochlorin. Precorrin 2 + NAD+ <=> Sirohydrochlorin + NADH + H+ (R03947, EC 1.3.1.76). Catalysed by precorrin-2 dehydrogenase: EKH84_11505.
Step 8: Sirohydrochlorin <=> Siroheme. Reaction R02864. No gene is listed for this step.

[Pyrimidine degradation, uracil => beta-alanine, thymine => 3-aminoisobutanoate (module M00046, partly present)]
Step 1: Uracil <=> 5,6-Dihydrouracil. 5,6-Dihydrouracil + NAD+ <=> Uracil + NADH + H+ (R00977, EC 1.3.1.1). Catalysed by dihydropyrimidine dehydrogenase (NAD+) subunit PreA: preA (EKH84_05970).
Step 2: 5,6-Dihydrouracil <=> 3-Ureidopropionate. 5,6-Dihydrouracil + H2O <=> 3-Ureidopropionate (R02269, EC 3.5.2.2). Catalysed by dihydropyrimidinase: hydA (EKH84_05965).
Step 3: 3-Ureidopropionate <=> beta-Alanine. 3-Ureidopropionate + H2O <=> beta-Alanine + CO2 + Ammonia (R00905, EC 3.5.1.6). Catalysed by beta-ureidopropionase / N-carbamoyl-L-amino-acid hydrolase: EKH84_05975.
Step 4: New starting compound: Thymine <=> (R)-5,6-Dihydrothymine. (R)-5,6-Dihydrothymine + NAD+ <=> Thymine + NADH + H+ (R11026, EC 1.3.1.1). Catalysed by dihydropyrimidine dehydrogenase (NAD+) subunit PreA: preA.
Step 5: (R)-5,6-Dihydrothymine <=> (R)-3-Ureidoisobutyrate. (R)-5,6-Dihydrothymine + H2O <=> (R)-3-Ureidoisobutyrate (R03055, EC 3.5.2.2). Catalysed by dihydropyrimidinase: hydA.
Step 6: (R)-3-Ureidoisobutyrate <=> (R)-3-Amino-2-methylpropanoate. (R)-3-Ureidoisobutyrate + H2O <=> (R)-3-Amino-2-methylpropanoate + CO2 + Ammonia (R04666, EC 3.5.1.6). Catalysed by beta-ureidopropionase / N-carbamoyl-L-amino-acid hydrolase: EKH84_05975.

[De novo pyrimidine biosynthesis, glutamine (+ PRPP) => UMP (module M00051, partly present)]
Step 1: L-Glutamine <=> Carbamoyl phosphate. 2 ATP + L-Glutamine + HCO3- + H2O <=> 2 ADP + Orthophosphate + L-Glutamate + Carbamoyl phosphate (R00575, EC 6.3.5.5). Catalysed by carbamoyl-phosphate synthase large subunit: carB (EKH84_04705), carB (EKH84_11535); carbamoyl-phosphate synthase small subunit: carA (EKH84_11530).
Step 2: Carbamoyl phosphate <=> N-Carbamoyl-L-aspartate. Carbamoyl phosphate + L-Aspartate <=> Orthophosphate + N-Carbamoyl-L-aspartate (R01397, EC 2.1.3.2). Catalysed by aspartate carbamoyltransferase catalytic subunit: EKH84_11515.
Step 3: N-Carbamoyl-L-aspartate <=> (S)-Dihydroorotate. (S)-Dihydroorotate + H2O <=> N-Carbamoyl-L-aspartate (R01993, EC 3.5.2.3). Catalysed by dihydroorotase: EKH84_11520.
Step 4: (S)-Dihydroorotate <=> Orotate. (S)-Dihydroorotate + NAD+ <=> Orotate + H+ + NADH (R01869, EC 1.3.1.14). Catalysed by dihydroorotate dehydrogenase electron transfer subunit: EKH84_11540; dihydroorotate dehydrogenase (NAD+) catalytic subunit: EKH84_11545.
Step 5: Orotate + 5-Phospho-alpha-D-ribose 1-diphosphate <=> Orotidine 5'-phosphate. Orotidine 5'-phosphate + Diphosphate <=> Orotate + 5-Phospho-alpha-D-ribose 1-diphosphate (R01870, EC 2.4.2.10). Catalysed by orotate phosphoribosyltransferase: pyrE (EKH84_11550).
Step 6: Orotidine 5'-phosphate <=> UMP. Orotidine 5'-phosphate <=> UMP + CO2 (R00965, EC 4.1.1.23). Catalysed by orotidine-5'-phosphate decarboxylase: pyrF (EKH84_11525).

[Pimeloyl-ACP biosynthesis, BioC-BioH pathway, malonyl-ACP => pimeloyl-ACP (module M00572, partly present)]
Step 1: Malonyl-[acyl-carrier protein] <=> Malonyl-[acp] methyl ester. Reaction R09543. No gene is listed for this step.
Step 2: Malonyl-[acp] methyl ester <=> 3-Ketoglutaryl-[acp] methyl ester. Malonyl-[acp] methyl ester + Malonyl-[acyl-carrier protein] <=> 3-Ketoglutaryl-[acp] methyl ester + CO2 + Acyl-carrier protein (R10115, EC 2.3.1.179). Catalysed by 3-oxoacyl-[acyl-carrier-protein] synthase II: fabF.
Step 3: 3-Ketoglutaryl-[acp] methyl ester <=> 3-Hydroxyglutaryl-[acp] methyl ester. 3-Ketoglutaryl-[acp] methyl ester + NADPH + H+ <=> 3-Hydroxyglutaryl-[acp] methyl ester + NADP+ (R10116, EC 1.1.1.100). Catalysed by 3-oxoacyl-[acyl-carrier protein] reductase: fabG, EKH84_21100.
Step 4: 3-Hydroxyglutaryl-[acp] methyl ester <=> Enoylglutaryl-[acp] methyl ester. 3-Hydroxyglutaryl-[acp] methyl ester <=> Enoylglutaryl-[acp] methyl ester + H2O (R10117, EC 4.2.1.59). Catalysed by 3-hydroxyacyl-[acyl-carrier-protein] dehydratase: fabZ.
Step 5: Enoylglutaryl-[acp] methyl ester <=> Glutaryl-[acp] methyl ester. Reaction R10118. No gene is listed for this step.
Step 6: Glutaryl-[acp] methyl ester <=> 3-Ketopimeloyl-[acp] methyl ester. Glutaryl-[acp] methyl ester + Malonyl-[acyl-carrier protein] <=> 3-Ketopimeloyl-[acp] methyl ester + CO2 + Acyl-carrier protein (R10119, EC 2.3.1.179). Catalysed by 3-oxoacyl-[acyl-carrier-protein] synthase II: fabF.
Step 7: 3-Ketopimeloyl-[acp] methyl ester <=> 3-Hydroxypimeloyl-[acp] methyl ester. 3-Ketopimeloyl-[acp] methyl ester + NADPH + H+ <=> 3-Hydroxypimeloyl-[acp] methyl ester + NADP+ (R10120, EC 1.1.1.100). Catalysed by 3-oxoacyl-[acyl-carrier protein] reductase: fabG, EKH84_21100.
Step 8: 3-Hydroxypimeloyl-[acp] methyl ester <=> Enoylpimeloyl-[acp] methyl ester. 3-Hydroxypimeloyl-[acp] methyl ester <=> Enoylpimeloyl-[acp] methyl ester + H2O (R10121, EC 4.2.1.59). Catalysed by 3-hydroxyacyl-[acyl-carrier-protein] dehydratase: fabZ.
Step 9: Enoylpimeloyl-[acp] methyl ester <=> Pimeloyl-[acyl-carrier protein] methyl ester. Reaction R10122. No gene is listed for this step.
Step 10: Pimeloyl-[acyl-carrier protein] methyl ester <=> Pimeloyl-[acyl-carrier protein]. Reaction R09725. No gene is listed for this step.

[Thiamine biosynthesis, prokaryotes, AIR (+ DXP/tyrosine) => TMP/TPP (module M00127, partly present)]
Step 1: Sulfur-carrier protein <=> Adenylyl-[sulfur-carrier protein]. Reaction R07459. No gene is listed for this step.
Step 2: Adenylyl-[sulfur-carrier protein] <=> Thiocarboxy-[sulfur-carrier protein]. [Enzyme]-S-sulfanylcysteine + Adenylyl-[sulfur-carrier protein] + Reduced acceptor <=> AMP + Thiocarboxy-[sulfur-carrier protein] + [Enzyme]-cysteine + Acceptor (R07461, EC 2.8.1.4). Catalysed by tRNA uracil 4-sulfurtransferase: thiI (EKH84_12870).
Step 3: New starting compound: L-Tyrosine <=> Iminoglycine. L-Tyrosine + S-Adenosyl-L-methionine + Reduced acceptor <=> Iminoglycine + 4-Cresol + 5'-Deoxyadenosine + L-Methionine + Acceptor (R10246, EC 4.1.99.19). Catalysed by 2-iminoacetate synthase: hydG (EKH84_16110).
Step 4: 1-Deoxy-D-xylulose 5-phosphate + Iminoglycine + Thiocarboxy-[sulfur-carrier protein] <=> 2-[(2R,5Z)-2-Carboxy-4-methylthiazol-5(2H)-ylidene]ethyl phosphate. Reaction R10247. No gene is listed for this step.
Step 5: 2-[(2R,5Z)-2-Carboxy-4-methylthiazol-5(2H)-ylidene]ethyl phosphate <=> 2-(2-Carboxy-4-methylthiazol-5-yl)ethyl phosphate. Reaction R09977. No gene is listed for this step.
Step 6: New starting compound: Aminoimidazole ribotide <=> 4-Amino-2-methyl-5-(phosphooxymethyl)pyrimidine. Aminoimidazole ribotide + S-Adenosyl-L-methionine <=> 4-Amino-2-methyl-5-(phosphooxymethyl)pyrimidine + 5'-Deoxyadenosine + L-Methionine + Formate + CO (R03472, EC 4.1.99.17). Catalysed by phosphomethylpyrimidine synthase: thiC (EKH84_08585).
Step 7: 4-Amino-2-methyl-5-(phosphooxymethyl)pyrimidine <=> 4-Amino-5-hydroxymethyl-2-methylpyrimidine diphosphate. Reaction R04509 (thiD), as in step 3 of module M00899.
Step 8: 4-Amino-5-hydroxymethyl-2-methylpyrimidine diphosphate + 2-(2-Carboxy-4-methylthiazol-5-yl)ethyl phosphate <=> Thiamin monophosphate. 4-Amino-5-hydroxymethyl-2-methylpyrimidine diphosphate + 2-(2-Carboxy-4-methylthiazol-5-yl)ethyl phosphate <=> Thiamin monophosphate + Diphosphate + CO2 (R10712, EC 2.5.1.3). Catalysed by thiamine-phosphate pyrophosphorylase: thiE.
Step 9: Thiamin monophosphate <=> Thiamin diphosphate. Reaction R00617. No gene is listed for this step.

[Pyrimidine deoxyribonucleotide biosynthesis, UDP => dTTP (module M00938, partly present)]
Step 1: UDP <=> dUDP. Reaction R02018 (EKH84_18640, EKH84_18635), as in step 7 of module M00053.
Step 2: dUDP <=> dUTP. Reaction R02331 (EKH84_05455), as in step 8 of module M00053.
Step 3: dUTP <=> dUMP. dUTP + H2O <=> dUMP + Diphosphate (R02100, EC 3.6.1.23). Catalysed by dUTP diphosphatase: EKH84_12215, EKH84_20200.
Step 4: dUMP <=> dTMP. 5,10-Methylenetetrahydrofolate + dUMP + NADPH + H+ <=> Tetrahydrofolate + dTMP + NADP+ (R06613, EC 2.1.1.148). Catalysed by thymidylate synthase (FAD): EKH84_06365, EKH84_20205.
Step 5: dTMP <=> dTDP. Reaction R02094. No gene is listed for this step.
Step 6: dTDP <=> dTTP. ATP + dTDP <=> ADP + dTTP (R02093, EC 2.7.4.6). Catalysed by nucleoside-diphosphate kinase: EKH84_05455.

[Adenine ribonucleotide degradation, AMP => Urate (module M00958, partly present)]
Step 1: AMP <=> IMP. Reaction R00181. No gene is listed for this step.
Step 2: IMP <=> Inosine. IMP + H2O <=> Inosine + Orthophosphate (R01126, EC 3.1.3.5). Catalysed by 5'-nucleotidase: EKH84_06520.
Step 3: From the substrate of step 1: AMP <=> Adenosine. AMP + H2O <=> Adenosine + Orthophosphate (R00183, EC 3.1.3.5). Catalysed by 5'-nucleotidase: EKH84_06520.
Step 4: Adenosine <=> Inosine. Adenosine + H2O <=> Inosine + Ammonia (R01560, EC 3.5.4.4). Catalysed by adenosine deaminase: add (EKH84_05060); purine-nucleoside/S-methyl-5'-thioadenosine phosphorylase / adenosine deaminase: pgeF (EKH84_14140).
Step 5: Inosine <=> Hypoxanthine. Inosine + Orthophosphate <=> Hypoxanthine + alpha-D-Ribose 1-phosphate (R01863, EC 2.4.2.1). Catalysed by purine-nucleoside phosphorylase: deoD (EKH84_09755); purine-nucleoside/S-methyl-5'-thioadenosine phosphorylase / adenosine deaminase: pgeF; purine/pyrimidine-nucleoside phosphorylase: EKH84_08700.
Step 6: Hypoxanthine <=> Xanthine. Reaction R01768 or R01769. No gene is listed for this step.
Step 7: Xanthine <=> Urate. Reaction R02103 or R02107. No gene is listed for this step.

[CDP-Abe biosynthesis, Glc-1P => CDP-Abe (module M01030, partly present)]
Step 1: D-Glucose 1-phosphate <=> CDP-glucose. CTP + D-Glucose 1-phosphate <=> Diphosphate + CDP-glucose (R00956, EC 2.7.7.33). Catalysed by glucose-1-phosphate cytidylyltransferase: rfbF (EKH84_21425).
Step 2: CDP-glucose <=> CDP-4-dehydro-6-deoxy-D-glucose. CDP-glucose <=> CDP-4-dehydro-6-deoxy-D-glucose + H2O (R02426, EC 4.2.1.45). Catalysed by CDP-glucose 4,6-dehydratase: rfbG (EKH84_21375).
Step 3: CDP-4-dehydro-6-deoxy-D-glucose <=> CDP-4-dehydro-3,6-dideoxy-D-glucose. CDP-4-dehydro-3,6-dideoxy-D-glucose + NAD+ + H2O <=> CDP-4-dehydro-6-deoxy-D-glucose + NADH + H+ (R03391, EC 1.17.1.1). Catalysed by CDP-4-dehydro-6-deoxyglucose reductase, E1: rfbH (EKH84_21420). Alternatively: CDP-4-dehydro-3,6-dideoxy-D-glucose + NADP+ + H2O <=> CDP-4-dehydro-6-deoxy-D-glucose + NADPH + H+ (R03392, EC 1.17.1.1). Catalysed by CDP-4-dehydro-6-deoxyglucose reductase, E1: rfbH.
Step 4: CDP-4-dehydro-3,6-dideoxy-D-glucose <=> CDP-abequose. Reaction R08711. No gene is listed for this step.

[Phenylalanine biosynthesis, chorismate => phenylpyruvate => phenylalanine (module M00024, partly present)]
Step 1: Chorismate <=> Prephenate (R01715, EC 5.4.99.5). Catalysed by chorismate mutase: aroH (EKH84_14005); chorismate mutase: EKH84_10585; chorismate mutase / prephenate dehydratase: pheA (EKH84_06680).
Step 2: Prephenate <=> Phenylpyruvate. Prephenate <=> Phenylpyruvate + H2O + CO2 (R01373, EC 4.2.1.51). Catalysed by chorismate mutase / prephenate dehydratase: pheA.
Step 3: Phenylpyruvate <=> L-Phenylalanine. L-Phenylalanine + 2-Oxoglutarate <=> Phenylpyruvate + L-Glutamate (R00694, EC 2.6.1.1, 2.6.1.9). Catalysed by histidinol-phosphate aminotransferase: hisC; aspartate aminotransferase: EKH84_20675.

[Tyrosine biosynthesis, chorismate => HPP => tyrosine (module M00025, partly present)]
Step 1: Chorismate <=> Prephenate. Reaction R01715 (aroH, EKH84_10585, pheA), as in step 1 of module M00024.
Step 2: Prephenate <=> 3-(4-Hydroxyphenyl)pyruvate. Prephenate + NAD+ <=> 3-(4-Hydroxyphenyl)pyruvate + CO2 + NADH + H+ (R01728, EC 1.3.1.12). Catalysed by prephenate dehydrogenase: EKH84_15885.
Step 3: 3-(4-Hydroxyphenyl)pyruvate <=> L-Tyrosine. L-Tyrosine + 2-Oxoglutarate <=> 3-(4-Hydroxyphenyl)pyruvate + L-Glutamate (R00734, EC 2.6.1.1, 2.6.1.9). Catalysed by histidinol-phosphate aminotransferase: hisC; aspartate aminotransferase: EKH84_20675.

[C10-C20 isoprenoid biosynthesis, bacteria (module M00364, partly present)]
Step 1: Dimethylallyl diphosphate + Isopentenyl diphosphate <=> Geranyl diphosphate. Dimethylallyl diphosphate + Isopentenyl diphosphate <=> Diphosphate + Geranyl diphosphate (R01658, EC 2.5.1.1). Catalysed by geranylgeranyl diphosphate synthase, type II: EKH84_11215.
Step 2: Geranyl diphosphate + Isopentenyl diphosphate <=> trans,trans-Farnesyl diphosphate. Geranyl diphosphate + Isopentenyl diphosphate <=> Diphosphate + trans,trans-Farnesyl diphosphate (R02003, EC 2.5.1.10). Catalysed by geranylgeranyl diphosphate synthase, type II: EKH84_11215.
Step 3: trans,trans-Farnesyl diphosphate + Isopentenyl diphosphate <=> Geranylgeranyl diphosphate. trans,trans-Farnesyl diphosphate + Isopentenyl diphosphate <=> Diphosphate + Geranylgeranyl diphosphate (R02061, EC 2.5.1.29). Catalysed by geranylgeranyl diphosphate synthase, type II: EKH84_11215.

[Pantothenate biosynthesis, valine/L-aspartate => pantothenate (module M00119, partly present)]
Step 1: L-Valine <=> 3-Methyl-2-oxobutanoic acid. Reaction R01214 (ilvE), as in step 5 of module M00019.
Step 2: 3-Methyl-2-oxobutanoic acid <=> 2-Dehydropantoate. Reaction R01226. No gene is listed for this step.
Step 3: 2-Dehydropantoate <=> (R)-Pantoate. (R)-Pantoate + NADP+ <=> 2-Dehydropantoate + NADPH + H+ (R02472, EC 1.1.1.169). Catalysed by 2-dehydropantoate 2-reductase: EKH84_10270.
Step 4: New starting compound: L-Aspartate <=> beta-Alanine. Reaction R00489. No gene is listed for this step.
Step 5: (R)-Pantoate + beta-Alanine <=> Pantothenate. ATP + (R)-Pantoate + beta-Alanine <=> AMP + Diphosphate + Pantothenate (R02473, EC 6.3.2.1). Catalysed by pantoate--beta-alanine ligase: EKH84_08580.

[Isoleucine biosynthesis, pyruvate => 2-oxobutanoate (module M00535, partly present)]
Step 1: Pyruvate <=> (R)-2-Methylmalate. Reaction R07399. No gene is listed for this step.
Step 2: (R)-2-Methylmalate <=> 2-Methylmaleate. (R)-2-Methylmalate <=> 2-Methylmaleate + H2O (R03896, EC 4.2.1.35). Catalysed by 3-isopropylmalate/(R)-2-methylmalate dehydratase large subunit: leuC; 3-isopropylmalate/(R)-2-methylmalate dehydratase small subunit: leuD.
Step 3: 2-Methylmaleate <=> D-erythro-3-Methylmalate. 2-Methylmaleate + H2O <=> D-erythro-3-Methylmalate (R03898, EC 4.2.1.35). Catalysed by 3-isopropylmalate/(R)-2-methylmalate dehydratase large subunit: leuC; 3-isopropylmalate/(R)-2-methylmalate dehydratase small subunit: leuD.
Step 4: D-erythro-3-Methylmalate <=> 2-Oxobutanoate. 2-Oxobutanoate + CO2 + NADH + H+ <=> D-erythro-3-Methylmalate + NAD+ (R00994, EC 1.1.1.85). Catalysed by 3-isopropylmalate dehydrogenase: leuB.

[Cysteine biosynthesis, methionine => cysteine (module M00609, partly present)]
Step 1: L-Methionine <=> S-Adenosyl-L-methionine. Orthophosphate + Diphosphate + S-Adenosyl-L-methionine <=> ATP + L-Methionine + H2O (R00177, EC 2.5.1.6). Catalysed by S-adenosylmethionine synthetase: EKH84_21555.
Step 2: S-Adenosyl-L-methionine <=> S-Adenosyl-L-homocysteine. Reaction R10404. No gene is listed for this step.
Step 3: S-Adenosyl-L-homocysteine <=> S-Ribosyl-L-homocysteine. S-Adenosyl-L-homocysteine + H2O <=> S-Ribosyl-L-homocysteine + Adenine (R00194, EC 3.2.2.9). Catalysed by adenosylhomocysteine nucleosidase: EKH84_07990.
Step 4: S-Ribosyl-L-homocysteine <=> L-Homocysteine. S-Ribosyl-L-homocysteine <=> (S)-4,5-Dihydroxypentane-2,3-dione + L-Homocysteine (R01291, EC 4.4.1.21). Catalysed by S-ribosylhomocysteine lyase: EKH84_17855.
Step 5: L-Homocysteine <=> L-Cystathionine. Reaction R10305. No gene is listed for this step.
Step 6: L-Cystathionine <=> L-Cysteine. Reaction R01001. No gene is listed for this step.

[GDP-D-Rha4N biosynthesis, Fru-6P => GDP-D-Rha4N (module M01006, partly present)]
Step 1: D-Fructose 6-phosphate <=> D-Mannose 6-phosphate. D-Mannose 6-phosphate <=> D-Fructose 6-phosphate (R00772, EC 5.3.1.8). Catalysed by mannose-6-phosphate isomerase: EKH84_20030.
Step 2: D-Mannose 6-phosphate <=> D-Mannose 1-phosphate. Reaction R01818. No gene is listed for this step.
Step 3: D-Mannose 1-phosphate <=> GDP-mannose. GTP + D-Mannose 1-phosphate <=> Diphosphate + GDP-mannose (R00885, EC 2.7.7.13). Catalysed by mannose-1-phosphate guanylyltransferase: EKH84_00485.
Step 4: GDP-mannose <=> GDP-4-dehydro-6-deoxy-D-mannose. Reaction R00888 (gmd), as in step 1 of module M01018.
Step 5: GDP-4-dehydro-6-deoxy-D-mannose <=> GDP-4-amino-4,6-dideoxy-alpha-D-mannose. Reaction R10460. No gene is listed for this step.

[CMP-Pse5Ac7Ac biosynthesis, UDP-GlcNAc => CMP-Pse5Ac7Ac (module M01007, partly present)]
Step 1: UDP-N-acetyl-alpha-D-glucosamine <=> UDP-2-acetamido-2,6-dideoxy-beta-L-arabino-hexos-4-ulose. UDP-N-acetyl-alpha-D-glucosamine <=> UDP-2-acetamido-2,6-dideoxy-beta-L-arabino-hexos-4-ulose + H2O (R09697, EC 4.2.1.115). Catalysed by UDP-N-acetylglucosamine 4,6-dehydratase: pseB (EKH84_21415).
Step 2: UDP-2-acetamido-2,6-dideoxy-beta-L-arabino-hexos-4-ulose <=> UDP-4-amino-4,6-dideoxy-N-acetyl-beta-L-altrosamine. Reaction R09825. No gene is listed for this step.
Step 3: UDP-4-amino-4,6-dideoxy-N-acetyl-beta-L-altrosamine <=> UDP-2,4-bis(acetamido)-2,4,6-trideoxy-beta-L-altropyranose. Reaction R09842. No gene is listed for this step.
Step 4: UDP-2,4-bis(acetamido)-2,4,6-trideoxy-beta-L-altropyranose <=> 2,4-Bis(acetamido)-2,4,6-trideoxy-beta-L-altropyranose. UDP-2,4-bis(acetamido)-2,4,6-trideoxy-beta-L-altropyranose + H2O <=> 2,4-Bis(acetamido)-2,4,6-trideoxy-beta-L-altropyranose + UDP (R09834, EC 3.6.1.57). Catalysed by UDP-2,4-diacetamido-2,4,6-trideoxy-beta-L-altropyranose hydrolase: pseG (EKH84_21380).
Step 5: 2,4-Bis(acetamido)-2,4,6-trideoxy-beta-L-altropyranose <=> Pseudaminic acid. 2,4-Bis(acetamido)-2,4,6-trideoxy-beta-L-altropyranose + Phosphoenolpyruvate + H2O <=> Pseudaminic acid + Orthophosphate (R09841, EC 2.5.1.97). Catalysed by pseudaminic acid synthase: pseI (EKH84_21385).
Step 6: Pseudaminic acid <=> CMP-pseudaminic acid. Reaction R09843. No gene is listed for this step.

[Glutathione biosynthesis, glutamate => glutathione (module M00118, partly present)]
Step 1: L-Glutamate <=> gamma-L-Glutamyl-L-cysteine. ATP + L-Glutamate + L-Cysteine <=> ADP + Orthophosphate + gamma-L-Glutamyl-L-cysteine (R00894, EC 6.3.2.2). Catalysed by glutamate---cysteine ligase: gshAB (EKH84_07725).
Step 2: gamma-L-Glutamyl-L-cysteine <=> Glutathione. ATP + gamma-L-Glutamyl-L-cysteine + Glycine <=> ADP + Orthophosphate + Glutathione (R00497, EC 6.3.2.3). Catalysed by glutamate---cysteine ligase / glutathione synthase: gshAB.

[Guanine ribonucleotide degradation, GMP => Urate (module M00959, partly present)]
Step 1: GMP <=> Guanosine. GMP + H2O <=> Guanosine + Orthophosphate (R01227, EC 3.1.3.5). Catalysed by 5'-nucleotidase: EKH84_06520.
Step 2: Guanosine <=> Guanine. Guanosine + Orthophosphate <=> Guanine + alpha-D-Ribose 1-phosphate (R02147, EC 2.4.2.1). Catalysed by purine-nucleoside phosphorylase: deoD; purine-nucleoside/S-methyl-5'-thioadenosine phosphorylase / adenosine deaminase: pgeF; purine/pyrimidine-nucleoside phosphorylase: EKH84_08700.
Step 3: Guanine <=> Xanthine. Reaction R01676. No gene is listed for this step.
Step 4: Xanthine <=> Urate. Reaction R02103 or R02107. No gene is listed for this step.

[Further reactions]
  Fumarate <=> (S)-Malate. (S)-Malate <=> Fumarate + H2O (R01082, EC 4.2.1.2). Catalysed by fumarate hydratase subunit alpha: EKH84_07005; fumarate hydratase subunit beta: EKH84_07010.
  Acetaldehyde <=> Acetyl-CoA. Acetaldehyde + CoA + NAD+ <=> Acetyl-CoA + NADH + H+ (R00228, EC 1.2.1.10). Catalysed by acetaldehyde dehydrogenase (acetylating): EKH84_01695; acetaldehyde dehydrogenase / alcohol dehydrogenase: adhE (EKH84_00725), adhE (EKH84_07060).
  Acetyl-CoA <=> Pyruvate. 2 Reduced ferredoxin + Acetyl-CoA + CO2 + 2 H+ <=> 2 Oxidized ferredoxin + Pyruvate + CoA (R01196, EC 1.2.7.1). Catalysed by pyruvate ferredoxin oxidoreductase alpha subunit: porA (EKH84_02300); pyruvate ferredoxin oxidoreductase beta subunit: EKH84_02295; pyruvate ferredoxin oxidoreductase delta subunit: EKH84_02305; pyruvate ferredoxin oxidoreductase gamma subunit: EKH84_02310; pyruvate-ferredoxin/flavodoxin oxidoreductase: nifJ (EKH84_07730), nifJ (EKH84_07740), nifJ (EKH84_12255).
  Acetyl-CoA <=> Pyruvate. Pyruvate + CoA + Oxidized flavodoxin <=> Acetyl-CoA + CO2 + Reduced flavodoxin (R10866, EC 1.2.8.1). Catalysed by pyruvate-ferredoxin/flavodoxin oxidoreductase: nifJ.
  Pyruvate <=> Phosphoenolpyruvate. ATP + Pyruvate + Orthophosphate <=> AMP + Phosphoenolpyruvate + Diphosphate (R00206, EC 2.7.9.1). Catalysed by pyruvate, orthophosphate dikinase: EKH84_14460.
  2-Oxoglutarate + Acetyl-CoA <=> (R)-2-Hydroxybutane-1,2,4-tricarboxylate. Acetyl-CoA + H2O + 2-Oxoglutarate <=> (R)-2-Hydroxybutane-1,2,4-tricarboxylate + CoA (R00271, EC 2.3.3.14). Catalysed by homocitrate synthase NifV: EKH84_05550, EKH84_05555.
  2-Oxoglutarate <=> L-Glutamate. L-Glutamate + NADP+ + H2O <=> 2-Oxoglutarate + Ammonia + NADPH + H+ (R00248, EC 1.4.1.13, 1.4.1.4). Catalysed by glutamate dehydrogenase (NADP+): EKH84_13090; glutamate synthase (NADPH) large chain: gltB (EKH84_02735); glutamate synthase (NADPH) small chain: EKH84_02730, EKH84_03810, gltA (EKH84_06380).
  D-Erythrose 4-phosphate + Glycerone phosphate <=> Sedoheptulose 1,7-bisphosphate. Sedoheptulose 1,7-bisphosphate <=> Glycerone phosphate + D-Erythrose 4-phosphate (R01829, EC 4.1.2.13). Catalysed by fructose-bisphosphate aldolase, class II: fba.
  7,8-Dihydroneopterin 3'-triphosphate <=> 7,8-Dihydroneopterin. 7,8-Dihydroneopterin 3'-triphosphate + 3 H2O <=> 7,8-Dihydroneopterin + 3 Orthophosphate (R04620, EC 3.1.3.1). Catalysed by alkaline phosphatase: EKH84_00715.
  Dihydropteroate <=> Dihydrofolate. ATP + Dihydropteroate + L-Glutamate <=> ADP + Orthophosphate + Dihydrofolate (R02237, EC 6.3.2.12, 6.3.2.17). Catalysed by dihydrofolate synthase / folylpolyglutamate synthase: EKH84_00750, EKH84_09815.
  Dihydrofolate <=> Tetrahydrofolate. Tetrahydrofolate + NAD+ <=> Dihydrofolate + NADH + H+ (R00936, EC 1.5.1.3). Catalysed by dihydrofolate reductase: EKH84_06360.
  Dihydrofolate <=> Tetrahydrofolate. Tetrahydrofolate + NADP+ <=> Dihydrofolate + NADPH + H+ (R00939, EC 1.5.1.3). Catalysed by dihydrofolate reductase: EKH84_06360.
  5'-Methylthioadenosine <=> 5-Methylthio-D-ribose. 5'-Methylthioadenosine + H2O <=> Adenine + 5-Methylthio-D-ribose (R01401, EC 3.2.2.9). Catalysed by adenosylhomocysteine nucleosidase: EKH84_07990.
  5'-Methylthioadenosine <=> S-Methyl-5-thio-D-ribose 1-phosphate. 5'-Methylthioadenosine + Orthophosphate <=> Adenine + S-Methyl-5-thio-D-ribose 1-phosphate (R01402, EC 2.4.2.28). Catalysed by purine-nucleoside/S-methyl-5'-thioadenosine phosphorylase / adenosine deaminase: pgeF.
  2-Hydroxy-3-keto-5-methylthiopentenyl-1-phosphate <=> 1,2-Dihydroxy-5-(methylthio)pent-1-en-3-one. 2-Hydroxy-3-keto-5-methylthiopentenyl-1-phosphate + H2O <=> 1,2-Dihydroxy-5-(methylthio)pent-1-en-3-one + Orthophosphate (R07394, EC 3.1.3.87). Catalysed by 2-hydroxy-3-keto-5-methylthiopentenyl-1-phosphate phosphatase: EKH84_16335.
  Sirohydrochlorin <=> Cobalt-sirohydrochlorin. Sirohydrochlorin + Cobalt ion <=> Cobalt-sirohydrochlorin + 2 H+ (R05807, EC 4.99.1.3). Catalysed by sirohydrochlorin cobaltochelatase: EKH84_00075.
  Cobyrinate <=> Cob(II)yrinate a,c diamide. Cobyrinate + 2 L-Glutamine + 2 ATP + 2 H2O <=> Cob(II)yrinate a,c diamide + 2 L-Glutamate + 2 ADP + 2 Orthophosphate (R05815, EC 6.3.5.11). Catalysed by cobyrinic acid a,c-diamide synthase: EKH84_20630.
  2,3-Dimethyl-5-phytylquinol <=> gamma-Tocopherol (R07502, EC 5.5.1.24). Catalysed by tocopherol cyclase: EKH84_13735.
  2-Methyl-6-phytylquinol <=> delta-Tocopherol (R07503, EC 5.5.1.24). Catalysed by tocopherol cyclase: EKH84_13735.
  6-Geranylgeranyl-2,3-dimethylbenzene-1,4-diol <=> gamma-Tocotrienol. gamma-Tocotrienol <=> 6-Geranylgeranyl-2,3-dimethylbenzene-1,4-diol (R10624, EC 5.5.1.24). Catalysed by tocopherol cyclase: EKH84_13735.
  6-Geranylgeranyl-2-methylbenzene-1,4-diol <=> delta-Tocotrienol. delta-Tocotrienol <=> 6-Geranylgeranyl-2-methylbenzene-1,4-diol (R10623, EC 5.5.1.24). Catalysed by tocopherol cyclase: EKH84_13735.
  15-cis-Phytoene <=> all-trans-Phytofluene. 15-cis-Phytoene + Acceptor <=> all-trans-Phytofluene + Reduced acceptor (R09692, EC 1.3.99.28, 1.3.99.29, 1.3.99.31). Catalysed by phytoene desaturase: crtI (EKH84_01585).
